Organism: Homo sapiens
Category: Metabolic

## Steps
1. NADH + Dihydroxyacetone phosphate + Hydrogen Ion => NAD + Glycerol 3-phosphate; enzyme: Glycerol-3-phosphate dehydrogenase [NAD(+)], cytoplasmic (GPD1)
2. Glycerol 3-phosphate + Adrenoyl-CoA => Coenzyme A + LPA(22:4(7Z,10Z,13Z,16Z)/0:0); enzyme: Glycerol-3-phosphate acyltransferase 1, mitochondrial (GPAM)
3. LPA(22:4(7Z,10Z,13Z,16Z)/0:0) + Myristoleoyl-CoA => Coenzyme A + PA(22:4(7Z,10Z,13Z,16Z)/14:1(9Z)); enzyme: 1-acyl-sn-glycerol-3-phosphate acyltransferase alpha (AGPAT1)
4. Water + PA(22:4(7Z,10Z,13Z,16Z)/14:1(9Z)) => DG(22:4(7Z,10Z,13Z,16Z)/14:1(9Z)/0:0) + Phosphate; enzyme: Phosphatidate phosphatase LPIN1 (LPIN1)
5. Osbondoyl-CoA + DG(22:4(7Z,10Z,13Z,16Z)/14:1(9Z)/0:0) => Coenzyme A + TG(22:4(7Z,10Z,13Z,16Z)/14:1(9Z)/22:5(4Z,7Z,10Z,13Z,16Z)); enzyme: Diacylglycerol O-acyltransferase 1 (DGAT1)

## Linked pathways
Glycolysis via Dihydroxyacetone phosphate

## Proteins
Glycerol-3-phosphate acyltransferase 1, mitochondrial (GPAM, Q9HCL2); Glycerol-3-phosphate dehydrogenase [NAD(+)], cytoplasmic (GPD1, P21695); 1-acyl-sn-glycerol-3-phosphate acyltransferase alpha (AGPAT1, Q99943); Diacylglycerol O-acyltransferase 1 (DGAT1, O75907); Phosphatidate phosphatase LPIN1 (LPIN1, Q14693)

## Metabolites
Adrenoyl-CoA; Coenzyme A; DG(22:4(7Z,10Z,13Z,16Z)/14:1(9Z)/0:0); Dihydroxyacetone phosphate; Glycerol 3-phosphate; Hydrogen Ion; LPA(22:4(7Z,10Z,13Z,16Z)/0:0); Myristoleoyl-CoA; NAD; NADH; Osbondoyl-CoA; PA(22:4(7Z,10Z,13Z,16Z)/14:1(9Z)); Phosphate; TG(22:4(7Z,10Z,13Z,16Z)/14:1(9Z)/22:5(4Z,7Z,10Z,13Z,16Z)); Water

## Summary
A triglyceride (TG, triacylglycerol, TAG, or triacylglyceride) is an ester derived from glycerol and three fatty acids. Triglycerides are the main constituents of body fat in humans and other animals, as well as vegetable fat. They are also present in the blood to enable the bidirectional transference of adipose fat and blood glucose from the liver, and are a major component of human skin oils. (Wikipedia) De novo biosynthesis of triglycerides is also known as the phosphatidic acid pathway, and it is mainly associated with the liver and adipose tissue. All membrane-localized enzymes are coloured dark green in the image. First, dihydroxyacetone phosphate (or glycerone phosphate) from glycolysis is used by the cytosolic enzyme glycerol-3-phosphate dehydrogenase [NAD(+)] to synthesize sn-glycerol 3-phosphate. Second, the mitochondrial outer membrane enzyme glycerol-3-phosphate acyltransferase esterifies an acyl-group to the sn-1 position of sn-glycerol 3-phosphate to form 1-acyl-sn-glycerol 3-phosphate (lysophosphatidic acid or LPA). The next three steps are localized to the endoplasmic reticulum membrane. The enzyme 1-acyl-sn-glycerol-3-phosphate acyltransferase converts LPA into phosphatidic acid (1,2-diacyl-sn-glycerol 3-phosphate) by esterifying an acyl-group to the sn-2 position of the glycerol backbone. Next, magnesium-dependent phosphatidate phosphatase catalyzes the conversion of phosphatidic acid into diacylglycerol. Last, the enzyme diacylglycerol O-acyltransferase synthesizes triacylglycerol from diacylglycerol and a fatty acyl-CoA.

## References
PMID 18238778, PMID 21873652, PMID 16214399, PMID 8944226, PMID 24549054, PMID 7772607, PMID 14702039, PMID 17974005

Pathway: De Novo Triacylglycerol Biosynthesis TG(22:4(7Z,10Z,13Z,16Z)/14:1(9Z)/22:5(4Z,7Z,10Z,13Z,16Z)) (SMP0025276, PW026151)